One subsystem of AGORA2 Staphylococcus aureus M1367, a genome-scale metabolic model of Staphylococcus aureus M1367, version 2.01: 67 reactions and 30 genes.

reaction | equation | compartment | EC | gene rule | PMID
2,3-Cyclic UMP 3-nucleotidohydrolase | 2,3-cyclic UMP(1-) + H2O => 3-UMP(2-) + H+ | cytosol | 3.1.4.16 | U7Y_RS06485 or U7Y_RS15880 | -
2,3-Cyclic CMP 3-nucleotidohydrolase | 2,3-Cyclic CMP + H2O => 3-cmp + H+ | cytosol | 3.1.4.16 | U7Y_RS06485 or U7Y_RS15880 | -
2,3-Cyclic AMP 3-nucleotidohydrolase | 2,3-Cyclic AMP + H2O => 3-AMP(2-) + H+ | cytosol | 3.1.4.16 | U7Y_RS06485 or U7Y_RS15880 | -
2,3-Cyclic GMP 3-nucleotidohydrolase | 2,3-Cyclic GMP + H2O => 3-GMP + H+ | cytosol | 3.1.4.16 | U7Y_RS06485 or U7Y_RS15880 | -
Adenylate Kinase | AMP + ATP <=> 2 ADP | cytosol | 2.7.4.3 | 1158490.3.1744_17.peg | -
adenylate kinase (Inorganic triphosphate) | AMP + triphosphate(5-) <=> ADP + Diphosphate | cytosol | 2.7.4.3 | U7Y_RS12870 | -
Adentylate Kinase (GTP) | AMP + GTP <=> ADP + GDP | cytosol | 2.7.4.10, 2.7.4.4 | 1158490.3.1744_17.peg | -
Adenylate Cyclase | ATP => 3,5-cyclic AMP(1-) + Diphosphate | cytosol | 4.6.1.1 | U7Y_RS06385 or U7Y_RS06385 | -
ADPribose Diphosphatase | ADPribose + H2O => AMP + 2 H+ + alpha-D-Ribose 5-phosphate | cytosol | 3.6.1.13 | U7Y_RS09140 | -
3, 5-Bisphosphate Nucleotidase | H2O + adenosine 3,5-bismonophosphate(4-) => AMP + phosphate | cytosol | 3.1.3.7, 3.1.3.97 | - | -
ATPcytidine 5-Phosphotransferase | ATP + Cytidine => ADP + CMP + H+ | cytosol | 2.7.1.213, 2.7.1.48 | U7Y_RS09690 | -
cytidine kinase (GTP) | Cytidine + GTP => CMP + GDP + H+ | cytosol | 2.7.1.213, 2.7.1.48 | U7Y_RS09690 | -
Cytidylate Kinase (CMP) | ATP + CMP <=> ADP + CDP | cytosol | 2.7.4.14, 2.7.4.25 | U7Y_RS08710 | -
adenylate kinase (CTP) | AMP + CTP <=> ADP + CDP | cytosol | - | 1158490.3.1744_17.peg | -
Nucleoside-Diphosphate Kinase (ATP:CDP) | ATP + CDP <=> ADP + CTP | cytosol | 2.7.4.6 | U7Y_RS08670 | -
ribonucleoside-triphosphate reductase (CTP) | CTP + Reduced thioredoxin => dCTP + H2O + Oxidized thioredoxin | cytosol | 1.17.4.2 | U7Y_RS14765 | -
adenylate kinase (dCTP) | AMP + dCTP <=> ADP + dCDP | cytosol | - | 1158490.3.1744_17.peg | -
Cytidylate Kinase (dCMP) | ATP + dCMP <=> ADP + dCDP | cytosol | 2.7.4.13, 2.7.4.14, 2.7.4.25 | U7Y_RS08710 | -
Nucleoside-Diphosphate Kinase (ATP:dCDP) | ATP + dCDP <=> ADP + dCTP | cytosol | 2.7.4.6 | U7Y_RS08670 | -
Ribonucleoside-Diphosphate Reductase (CDP) | CDP + Reduced thioredoxin => dCDP + H2O + Oxidized thioredoxin | cytosol | 1.17.4.1 | U7Y_RS05155 and U7Y_RS05165 and U7Y_RS05160 | -
Deoxyuridine Kinase (ATP:Deoxyuridine) | ATP + Deoxyuridine => ADP + dUMP + H+ | cytosol | 2.7.1.145, 2.7.1.21 | U7Y_RS12330 | -
Thymidylate Synthase | dUMP + 5,10-Methylenetetrahydrofolate => 7,8-Dihydrofolate + dTMP | cytosol | 2.1.1.45 | 1158490.3.884_20.peg | -
DTMP Kinase | ATP + dTMP => ADP + dTDP | cytosol | 2.7.4.12, 2.7.4.13, 2.7.4.9 | U7Y_RS17400 | -
adenylate kinase (dTTP) | AMP + dTTP <=> ADP + dTDP | cytosol | - | 1158490.3.1744_17.peg | -
Nucleoside-Diphosphate Kinase (ATP:dTDP) | ATP + dTDP <=> ADP + dTTP | cytosol | 2.7.4.6 | U7Y_RS08670 | -
Deoxyuridine Phosphorylase | Deoxyuridine + phosphate <=> 2-Deoxy-D-ribose 1-phosphate + uracil | cytosol | 2.4.2.1, 2.4.2.2, 2.4.2.3, 2.4.2.4 | (U7Y_RS15835 or U7Y_RS12425) or U7Y_RS12415 | -
Inosine hydrolase | H2O + Inosine => Hypoxanthine + D-ribose | cytosol | 3.2.2.8 | U7Y_RS16360 | -
Nucleoside-Diphosphate Kinase (ATP:GDP) | ATP + GDP <=> ADP + GTP | cytosol | 2.7.4.6 | U7Y_RS08670 | -
Nucleoside-Diphosphate Kinase (ATP:UDP) | ATP + UDP <=> ADP + UTP | cytosol | 2.7.4.6 | 1158490.3.926_16.peg | -
CTP Synthase (NH3) | ATP + Ammonium + UTP => ADP + CTP + 2 H+ + phosphate | cytosol | 6.3.4.2 | U7Y_RS12370 | -
UTPcytidine 5-phosphotransferase | Cytidine + UTP => CMP + H+ + UDP | cytosol | 2.7.1.48 | U7Y_RS09690 | -
ribonucleoside-triphosphate reductase (UTP) | Reduced thioredoxin + UTP => dUTP + H2O + Oxidized thioredoxin | cytosol | 1.17.4.2 | U7Y_RS14765 | -
adenylate kinase (dUTP) | AMP + dUTP <=> ADP + dUDP | cytosol | - | 1158490.3.1744_17.peg | -
Nucleoside-Diphosphate Kinase (ATP:dUDP) | ATP + dUDP <=> ADP + dUTP | cytosol | 2.7.4.6 | U7Y_RS08670 | -
Uridine triphosphate:AMP phosphotransferase | AMP + UTP <=> ADP + UDP | cytosol | 2.7.4.10 | 1158490.3.1744_17.peg | -
5-Nucleotidase (AMP) | AMP + H2O => Adenosine + phosphate | cytosol | 3.1.3.5 | U7Y_RS15360 | -
Purine-Nucleoside Phosphorylase (Adenosine) | Adenosine + phosphate <=> Adenine + alpha-D-Ribose 1-phosphate | cytosol | 2.4.2.1 | U7Y_RS12425 or U7Y_RS15835 | -
Purine-Nucleoside Phosphorylase (Xanthosine) | phosphate + xanthosine <=> alpha-D-Ribose 1-phosphate + Xanthine | cytosol | 2.4.2.-, 2.4.2.1 | U7Y_RS12425 or U7Y_RS15835 | -
Ribonucleoside-Diphosphate Reductase (ADP) | ADP + Reduced thioredoxin => dADP + H2O + Oxidized thioredoxin | cytosol | 1.17.4.1 | U7Y_RS05160 and U7Y_RS05165 and U7Y_RS05155 | -
adenylate kinase (dATP) | AMP + dATP <=> ADP + dADP | cytosol | - | 1158490.3.1744_17.peg | -
guanylate kinase (GMPdATP) | dATP + GMP <=> dADP + GDP | cytosol | 2.7.4.8 | U7Y_RS07395 | -
Nucleoside-Diphosphate Kinase (ATP:dADP) | ATP + dADP <=> ADP + dATP | cytosol | 2.7.4.6 | U7Y_RS08670 | -
ATP:AMP Phosphotransferase Ec:2.7.4.11 | ATP + dAMP(2-) <=> ADP + dADP | cytosol | 2.7.4.11 | U7Y_RS12870 | -
Ribonucleoside-Diphosphate Reductase (GDP) | GDP + Reduced thioredoxin => dGDP + H2O + Oxidized thioredoxin | cytosol | 1.17.4.1 | U7Y_RS05165 and U7Y_RS05155 and U7Y_RS05160 | -
adenylate kinase (dGTP) | AMP + dGTP <=> ADP + dGDP | cytosol | - | 1158490.3.1744_17.peg | -
Deoxyguanylate Kinase (dGMP:ATP) | ATP + dGMP <=> ADP + dGDP | cytosol | 2.7.4.12, 2.7.4.13, 2.7.4.8 | U7Y_RS07395 | -
Nucleoside-Diphosphate Kinase (ATP:dGDP) | ATP + dGDP <=> ADP + dGTP | cytosol | 2.7.4.6 | U7Y_RS08670 | -
Ribonucleoside-Diphosphate Reductase (UDP) | Reduced thioredoxin + UDP => dUDP + H2O + Oxidized thioredoxin | cytosol | 1.17.4.1 | U7Y_RS05160 and U7Y_RS05155 and U7Y_RS05165 | -
ribonucleoside-triphosphate reductase (ATP) | ATP + Reduced thioredoxin => dATP + H2O + Oxidized thioredoxin | cytosol | 1.17.4.2 | U7Y_RS14765 | -
ribonucleoside-triphosphate reductase (GTP) | GTP + Reduced thioredoxin => dGTP + H2O + Oxidized thioredoxin | cytosol | 1.17.4.2 | U7Y_RS14765 | -
Thymidine Kinase (ATP:Thymidine) | ATP + Thymidine => ADP + dTMP + H+ | cytosol | 2.7.1.145, 2.7.1.21 | U7Y_RS12330 | -
uridylate kinase (UMP) | ATP + UMP => ADP + UDP | cytosol | 2.7.4.22 | - | -
Adenylosuccinate Synthase | L-aspartate + GTP + IMP => N6-(1,2-Dicarboxyethyl)-AMP + GDP + 2 H+ + phosphate | cytosol | 6.3.4.4 | 1158490.3.2238.peg | -
ITPcytidine 5-phosphotransferase | Cytidine + ITP(3-) => CMP + H+ + IDP(3-) | cytosol | 2.7.4.14 | U7Y_RS08710 | -
Nucleoside-Diphosphate Kinase (ATP:IDP) | ATP + IDP(3-) <=> ADP + ITP(3-) | cytosol | 2.7.4.6 | U7Y_RS08670 | -
Deoxyadenosine Kinase | ATP + 2-deoxyadenosine => ADP + dAMP(2-) + H+ | cytosol | 2.7.1.145, 2.7.1.74, 2.7.1.76 | (U7Y_RS04310 or U7Y_RS04305) and (U7Y_RS04310 or U7Y_RS04305) | -
5-Nucleotidase (dAMP) | dAMP(2-) + H2O => 2-deoxyadenosine + phosphate | cytosol | 3.1.3.5, 3.1.3.89 | U7Y_RS15360 | -
Guanylate Kinase (GMP:ATP) | ATP + GMP <=> ADP + GDP | cytosol | 2.7.4.8 | U7Y_RS07395 | -
GMP Reductase | GMP + 2 H+ + NADPH => IMP + NADP+ + Ammonium | cytosol | 1.7.1.7 | 1158490.3.796.peg | -
IMP Dehydrogenase | H2O + IMP + NAD+ => H+ + NADH + Xanthosine 5-phosphate | cytosol | 1.1.1.205 | 1158490.3.2593_21.peg | -
GMP Synthase | ATP + L-glutamine + H2O + Xanthosine 5-phosphate => AMP + L-glutamate + GMP + 2 H+ + Diphosphate | cytosol | 6.3.5.2 | 1158490.3.2592_17.peg | -
5-Nucleotidase (GMP) | GMP + H2O => Guanosine + phosphate | cytosol | 3.1.3.5 | U7Y_RS15360 | -
Guanosine ribohydrolase | Guanosine + H2O => Guanine + D-ribose | cytosol | 3.2.2.1 | U7Y_RS16360 | -
5-Nucleotidase (XMP) | H2O + Xanthosine 5-phosphate => phosphate + xanthosine | cytosol | 3.1.3.5 | U7Y_RS15360 | -
Xanthosine hydrolase | H2O + xanthosine => D-ribose + Xanthine | cytosol | 3.2.2.8 | U7Y_RS16360 | -
5-Nucleotidase (dGMP) | dGMP + H2O => Deoxyguanosine + phosphate | cytosol | 3.1.3.5, 3.1.3.89 | U7Y_RS15360 | -
ATP:Deoxyguanosine 5-Phosphotransferase | ATP + Deoxyguanosine => ADP + dGMP + H+ | cytosol | 2.7.1.113 | (U7Y_RS04305 or U7Y_RS04310) and (U7Y_RS04310 or U7Y_RS04305) | -

Genes: U7Y_RS06485, U7Y_RS15880, 1158490.3.1744_17.peg, U7Y_RS12870, U7Y_RS06385, U7Y_RS09140, 1158490.3.2238.peg, U7Y_RS12370, U7Y_RS09690, U7Y_RS08710, U7Y_RS04310, U7Y_RS04305, U7Y_RS07395, U7Y_RS17400, U7Y_RS12330, U7Y_RS15835, U7Y_RS12425, U7Y_RS12415, 1158490.3.796.peg, 1158490.3.2592_17.peg, U7Y_RS16360, 1158490.3.2593_21.peg, U7Y_RS08670, 1158490.3.926_16.peg, U7Y_RS15360, U7Y_RS05160, U7Y_RS05165, U7Y_RS05155, U7Y_RS14765, 1158490.3.884_20.peg

Subsystem: Nucleotide interconversion